Purine catabolism in Subdoligranulum variabile DSM 15176
Subsystem of Subdoligranulum (TobyL98/RP2_gutFBA), a genome-scale metabolic model of Subdoligranulum variabile DSM 15176. It holds 11 reactions and 12 genes.

reaction | equation | compartment | EC | gene rule | PMID
5AIZCDC: 5aizc decarboxylase | H+ + 5-amino-1-(5-phospho-D-ribosyl)imidazole-4-carboxylate → CO2 + 5-amino-1-(5-phospho-D-ribosyl)imidazole | cytosol | - | 411471.5.peg.1092 or 411471.5.peg.4265 | -
ALLTNRS: R06605 (unclear reaction, KEGG) | H+ + 5-Hydroxy-2-oxo-4-ureido-2,5-dihydro-1H-imidazole-5-carboxylate → CO2 + (R)-Allantoin | cytosol | - | - | -
ALLTNS: 2-oxo-4-hydroxy-4-carboxy-5-ureidoimidazoline decarboxylase | H+ + 5-Hydroxy-2-oxo-4-ureido-2,5-dihydro-1H-imidazole-5-carboxylate → CO2 + Allantoin | cytosol | - | - | -
RE3352C: RE3352 | H2O + 5-Hydroxyisourate ⇌ CO2 + Allantoin | cytosol | - | - | -
PUNP2: purine-nucleoside phosphorylase (Deoxyadenosine) | phosphate + 2-deoxyadenosine ⇌ Adenine + 2-Deoxy-D-ribose 1-phosphate | cytosol | 2.4.2.1 | 411471.5.peg.1047 or 411471.5.peg.3930 or 411471.5.peg.4220 or 411471.5.peg.501 | -
PUNP4: purine-nucleoside phosphorylase (Deoxyguanosine) | phosphate + Deoxyguanosine ⇌ 2-Deoxy-D-ribose 1-phosphate + Guanine | cytosol | 2.4.2.1, 2.4.2.4 | 411471.5.peg.1047 or 411471.5.peg.3930 or 411471.5.peg.4220 or 411471.5.peg.501 | -
PUNP6: purine-nucleoside phosphorylase (Deoxyinosine) | phosphate + Deoxyinosine ⇌ 2-Deoxy-D-ribose 1-phosphate + Hypoxanthine | cytosol | 2.4.2.1, 2.4.2.4 | 411471.5.peg.1047 or 411471.5.peg.3930 or 411471.5.peg.4220 or 411471.5.peg.501 | -
PUNP5: purine-nucleoside phosphorylase (Inosine) | phosphate + Inosine ⇌ Hypoxanthine + alpha-D-Ribose 1-phosphate | cytosol | 2.4.2.1, 2.4.2.15 | 411471.5.peg.1047 or 411471.5.peg.3930 or 411471.5.peg.4220 or 411471.5.peg.501 | -
PUNP3: purine-nucleoside phosphorylase (Guanosine) | phosphate + Guanosine ⇌ Guanine + alpha-D-Ribose 1-phosphate | cytosol | 2.4.2.1, 2.4.2.15 | 411471.5.peg.1047 or 411471.5.peg.3930 or 411471.5.peg.4220 or 411471.5.peg.501 | -
GUAD: guanine deaminase | H+ + H2O + Guanine → Ammonium + Xanthine | cytosol | 3.5.4.3 | 411471.5.peg.1806 or 411471.5.peg.4886 | -
XPPTr: Xanthine phosphoribosyltransferase, reversible | Diphosphate + Xanthosine 5'-phosphate ⇌ 5-Phospho-alpha-D-ribose 1-diphosphate + Xanthine | cytosol | - | 411471.5.peg.3757 or 411471.5.peg.3809 or 411471.5.peg.621 or 411471.5.peg.674 | -

Genes: 411471.5.peg.1092, 411471.5.peg.4265, 411471.5.peg.1806, 411471.5.peg.4886, 411471.5.peg.1047, 411471.5.peg.3930, 411471.5.peg.4220, 411471.5.peg.501, 411471.5.peg.3757, 411471.5.peg.3809, 411471.5.peg.621, 411471.5.peg.674